Cell wall biosynthesis in Ureaplasma urealyticum 2033
Subsystem of AGORA2 Ureaplasma urealyticum 2033, a genome-scale metabolic model of Ureaplasma urealyticum 2033, version 2.01. It holds 3 reactions and 3 genes.

reaction | equation | compartment | EC | gene rule | PMID
HDG3PACT: Hexadecanoyl(palmitoyl)-glycerol-3-phosphate O-acyltransferase | Glycerol 3-phosphate + fa6coa,Iso-C16:0 CoA Isohexadecanoyl-CoA <-> 1-hexadecanoyl-sn-glycerol 3-phosphate + CoA | cytosol | - | WP_004026031.1 or (US1_RS0100810 and US1_RS0100130) | -
SGAT: Stearoyl-glycerol-3-phosphate O-acyltransferase | Glycerol 3-phosphate + Stearoyl-CoA (n-C18:0CoA) -> 1-octadecanoyl-sn-glycerol 3-phosphate + CoA | cytosol | - | WP_004026031.1 or (US1_RS0100130 and US1_RS0100810) | -
TDG3PACT: Tetradecanoyl-CoA(myristoyl)-glycerol-3-phosphate O-acyltransferase | Glycerol 3-phosphate + Tetradecanoyl-CoA (n-C14:0CoA) <-> 1-tetradecanoyl-sn-glycerol 3-phosphate + CoA | cytosol | - | WP_004026031.1 or (US1_RS0100810 and US1_RS0100130) | -

Genes: WP_004026031.1, US1_RS0100810, US1_RS0100130